A KEGG organism pathway
Organism: Escherichia coli O8 IAI1 (commensal) (Prokaryotes > Bacteria > Enterobacteria > Escherichia)
Genes are placed on KEGG's reference pathway by orthology. The organism may not use every step.

## Reaction sequence 1
Step 1: Pyruvate => (S)-2-Acetolactate. (S)-2-Acetolactate + CO2 <=> 2 Pyruvate (R00226, EC 2.2.1.6). Catalysed by acetolactate synthase I/II/III large subunit: ilvI (ECIAI1_0077), ilvB (ECIAI1_3847), ilvG (ECIAI1_3955); acetolactate synthase I/III small subunit: ilvH (ECIAI1_0078), ilvN (ECIAI1_3846); acetolactate synthase II small subunit: ilvM (ECIAI1_3956).
Step 2: (S)-2-Acetolactate <=> 3-Hydroxy-3-methyl-2-oxobutanoic acid (R05071, EC 1.1.1.86). Catalysed by ketol-acid reductoisomerase: ilvC (ECIAI1_3961).
Step 3: 3-Hydroxy-3-methyl-2-oxobutanoic acid => (R)-2,3-Dihydroxy-3-methylbutanoate. (R)-2,3-Dihydroxy-3-methylbutanoate + NADP+ <=> 3-Hydroxy-3-methyl-2-oxobutanoic acid + NADPH + H+ (R04440, EC 1.1.1.86). Catalysed by ketol-acid reductoisomerase: ilvC.
- Alternative to steps 2-3: (S)-2-Acetolactate => (R)-2,3-Dihydroxy-3-methylbutanoate. (R)-2,3-Dihydroxy-3-methylbutanoate + NADP+ <=> (S)-2-Acetolactate + NADPH + H+ (R04439, EC 1.1.1.86). Catalysed by ketol-acid reductoisomerase: ilvC.
Step 4: (R)-2,3-Dihydroxy-3-methylbutanoate => 3-Methyl-2-oxobutanoic acid. (R)-2,3-Dihydroxy-3-methylbutanoate <=> 3-Methyl-2-oxobutanoic acid + H2O (R04441, EC 4.2.1.9). Catalysed by dihydroxy-acid dehydratase: ilvD (ECIAI1_3958).
Step 5: 3-Methyl-2-oxobutanoic acid <=> L-Valine. L-Valine + 2-Oxoglutarate <=> 3-Methyl-2-oxobutanoic acid + L-Glutamate (R01214, EC 2.6.1.42). Catalysed by branched-chain amino acid aminotransferase: ilvE (ECIAI1_3957).
Step 6: New starting compound: 2-Oxobutanoate => (S)-2-Aceto-2-hydroxybutanoate. Pyruvate + 2-Oxobutanoate <=> (S)-2-Aceto-2-hydroxybutanoate + CO2 (R08648, EC 2.2.1.6). Catalysed by acetolactate synthase I/II/III large subunit: ilvI, ilvB, ilvG; acetolactate synthase I/III small subunit: ilvH, ilvN; acetolactate synthase II small subunit: ilvM.
Step 7: (S)-2-Aceto-2-hydroxybutanoate <=> (R)-3-Hydroxy-3-methyl-2-oxopentanoate (R05069, EC 1.1.1.86). Catalysed by ketol-acid reductoisomerase: ilvC.
Step 8: (R)-3-Hydroxy-3-methyl-2-oxopentanoate => (R)-2,3-Dihydroxy-3-methylpentanoate. (R)-2,3-Dihydroxy-3-methylpentanoate + NADP+ <=> (R)-3-Hydroxy-3-methyl-2-oxopentanoate + NADPH + H+ (R05068, EC 1.1.1.86). Catalysed by ketol-acid reductoisomerase: ilvC.
Step 9: (R)-2,3-Dihydroxy-3-methylpentanoate => (S)-3-Methyl-2-oxopentanoic acid. (R)-2,3-Dihydroxy-3-methylpentanoate <=> (S)-3-Methyl-2-oxopentanoic acid + H2O (R05070, EC 4.2.1.9). Catalysed by dihydroxy-acid dehydratase: ilvD.
Step 10: (S)-3-Methyl-2-oxopentanoic acid <=> L-Isoleucine. L-Isoleucine + 2-Oxoglutarate <=> (S)-3-Methyl-2-oxopentanoic acid + L-Glutamate (R02199, EC 2.6.1.42). Catalysed by branched-chain amino acid aminotransferase: ilvE.

## Reaction sequence 2
Step 1: Oxaloacetate + Acetyl-CoA => Citrate. Citrate + CoA <=> Acetyl-CoA + H2O + Oxaloacetate (R00351, EC 2.3.3.1, 2.3.3.5). Catalysed by citrate synthase: gltA (ECIAI1_0694); 2-methylcitrate synthase: prpC (ECIAI1_0334).
Step 2: Citrate => Isocitrate. Citrate <=> cis-Aconitate + H2O (R01325, EC 4.2.1.3). Catalysed by aconitate hydratase: ybhJ (ECIAI1_0741), acnA (ECIAI1_1299); aconitate hydratase 2 / 2-methylisocitrate dehydratase: acnB (ECIAI1_0116). Then: Isocitrate <=> cis-Aconitate + H2O (R01900, EC 4.2.1.3). Catalysed by aconitate hydratase: ybhJ, acnA; aconitate hydratase 2 / 2-methylisocitrate dehydratase: acnB. Alternatively: Citrate <=> Isocitrate (R01324, EC 4.2.1.3). Catalysed by aconitate hydratase: ybhJ, acnA; aconitate hydratase 2 / 2-methylisocitrate dehydratase: acnB.
Step 3: Isocitrate => 2-Oxoglutarate. Isocitrate + NADP+ <=> Oxalosuccinate + NADPH + H+ (R01899, EC 1.1.1.42). Catalysed by isocitrate dehydrogenase: icd (ECIAI1_1174). Then: Oxalosuccinate <=> 2-Oxoglutarate + CO2 (R00268, EC 1.1.1.42). Catalysed by isocitrate dehydrogenase: icd. Alternatively: Isocitrate + NADP+ <=> 2-Oxoglutarate + CO2 + NADPH + H+ (R00267, EC 1.1.1.42). Catalysed by isocitrate dehydrogenase: icd.

## Reaction sequence 3
Step 1: L-Glutamate => N-Acetyl-L-glutamate. Acetyl-CoA + L-Glutamate <=> CoA + N-Acetyl-L-glutamate (R00259, EC 2.3.1.1). Catalysed by amino-acid N-acetyltransferase: argA (ECIAI1_2926).
Step 2: N-Acetyl-L-glutamate => N-Acetyl-L-glutamate 5-phosphate. ATP + N-Acetyl-L-glutamate <=> ADP + N-Acetyl-L-glutamate 5-phosphate (R02649, EC 2.7.2.8). Catalysed by acetylglutamate kinase: argB (ECIAI1_4167).
Step 3: N-Acetyl-L-glutamate 5-phosphate => N-Acetyl-L-glutamate 5-semialdehyde. N-Acetyl-L-glutamate 5-semialdehyde + Orthophosphate + NADP+ <=> N-Acetyl-L-glutamate 5-phosphate + NADPH + H+ (R03443, EC 1.2.1.38). Catalysed by N-acetyl-gamma-glutamyl-phosphate reductase: argC (ECIAI1_4166).
Step 4: N-Acetyl-L-glutamate 5-semialdehyde => N-Acetylornithine. N-Acetylornithine + 2-Oxoglutarate <=> N-Acetyl-L-glutamate 5-semialdehyde + L-Glutamate (R02283, EC 2.6.1.11). Catalysed by acetylornithine/N-succinyldiaminopimelate aminotransferase: argD (ECIAI1_3498).
Step 5: N-Acetylornithine => L-Ornithine. N-Acetylornithine + H2O <=> Acetate + L-Ornithine (R00669, EC 3.5.1.16). Catalysed by acetylornithine deacetylase: argE (ECIAI1_4165).

## Reaction sequence 4
Step 1: 3-Methyl-2-oxobutanoic acid + Acetyl-CoA => alpha-Isopropylmalate. alpha-Isopropylmalate + CoA <=> Acetyl-CoA + 3-Methyl-2-oxobutanoic acid + H2O (R01213, EC 2.3.3.13). Catalysed by 2-isopropylmalate synthase: leuA (ECIAI1_0075).
Step 2: alpha-Isopropylmalate => (2R,3S)-3-Isopropylmalate. alpha-Isopropylmalate <=> 2-Isopropylmaleate + H2O (R03968, EC 4.2.1.33). Catalysed by 3-isopropylmalate/(R)-2-methylmalate dehydratase large subunit: leuC (ECIAI1_0073); 3-isopropylmalate/(R)-2-methylmalate dehydratase small subunit: leuD (ECIAI1_0072). Then: (2R,3S)-3-Isopropylmalate <=> 2-Isopropylmaleate + H2O (R04001, EC 4.2.1.33). Catalysed by 3-isopropylmalate/(R)-2-methylmalate dehydratase large subunit: leuC; 3-isopropylmalate/(R)-2-methylmalate dehydratase small subunit: leuD.
Step 3: (2R,3S)-3-Isopropylmalate => 4-Methyl-2-oxopentanoate. (2R,3S)-3-Isopropylmalate + NAD+ <=> (2S)-2-Isopropyl-3-oxosuccinate + NADH + H+ (R04426, EC 1.1.1.85). Catalysed by 3-isopropylmalate dehydrogenase: leuB (ECIAI1_0074). Then: 4-Methyl-2-oxopentanoate + CO2 <=> (2S)-2-Isopropyl-3-oxosuccinate (R01652). Non-enzymatic.

## Reaction sequence 5
Step 1: Pyruvate + Thiamin diphosphate => 2-(alpha-Hydroxyethyl)thiamine diphosphate. Pyruvate + Thiamin diphosphate <=> 2-(alpha-Hydroxyethyl)thiamine diphosphate + CO2 (R00014, EC 1.2.4.1, 2.2.1.6). Catalysed by pyruvate dehydrogenase E1 component: aceE (ECIAI1_0112); acetolactate synthase I/II/III large subunit: ilvI, ilvB, ilvG; acetolactate synthase I/III small subunit: ilvH, ilvN; acetolactate synthase II small subunit: ilvM.
Step 2: 2-(alpha-Hydroxyethyl)thiamine diphosphate + Enzyme N6-(lipoyl)lysine <=> [Dihydrolipoyllysine-residue acetyltransferase] S-acetyldihydrolipoyllysine + Thiamin diphosphate (R03270, EC 1.2.4.1). Catalysed by pyruvate dehydrogenase E1 component: aceE.
Step 3: [Dihydrolipoyllysine-residue acetyltransferase] S-acetyldihydrolipoyllysine => Acetyl-CoA + Enzyme N6-(dihydrolipoyl)lysine. Acetyl-CoA + Enzyme N6-(dihydrolipoyl)lysine <=> CoA + [Dihydrolipoyllysine-residue acetyltransferase] S-acetyldihydrolipoyllysine (R02569, EC 2.3.1.12). Catalysed by pyruvate dehydrogenase E2 component (dihydrolipoyllysine-residue acetyltransferase): aceF (ECIAI1_0113).
- Alternative to steps 1-3: Pyruvate => Acetyl-CoA. Pyruvate + CoA + NAD+ <=> Acetyl-CoA + CO2 + NADH + H+ (R00209, EC 1.2.1.104). Catalysed by pyruvate dehydrogenase E1 component: aceE; dihydrolipoyl dehydrogenase: lpd (ECIAI1_0114); pyruvate dehydrogenase E2 component (dihydrolipoyllysine-residue acetyltransferase): aceF. Alternatively: 2 Reduced ferredoxin + Acetyl-CoA + CO2 + 2 H+ <=> 2 Oxidized ferredoxin + Pyruvate + CoA (R01196, EC 1.2.7.1). Catalysed by pyruvate-ferredoxin/flavodoxin oxidoreductase: ydbK (ECIAI1_1377). Alternatively: Pyruvate + CoA + Oxidized flavodoxin <=> Acetyl-CoA + CO2 + Reduced flavodoxin (R10866, EC 1.2.8.1). Catalysed by pyruvate-ferredoxin/flavodoxin oxidoreductase: ydbK.
Step 4: Enzyme N6-(dihydrolipoyl)lysine => Enzyme N6-(lipoyl)lysine. Enzyme N6-(dihydrolipoyl)lysine + NAD+ <=> Enzyme N6-(lipoyl)lysine + NADH + H+ (R07618, EC 1.8.1.4). Catalysed by dihydrolipoyl dehydrogenase: lpd.

## Reaction sequence 6 (genes listed for only part of it)
Step 1: Pyruvate => (R)-2-Methylmalate. Reaction R07399. No gene is listed for this step.
Step 2: (R)-2-Methylmalate => 2-Methylmaleate. (R)-2-Methylmalate <=> 2-Methylmaleate + H2O (R03896, EC 4.2.1.35). Catalysed by 3-isopropylmalate/(R)-2-methylmalate dehydratase large subunit: leuC; 3-isopropylmalate/(R)-2-methylmalate dehydratase small subunit: leuD.
Step 3: 2-Methylmaleate => D-erythro-3-Methylmalate. 2-Methylmaleate + H2O <=> D-erythro-3-Methylmalate (R03898, EC 4.2.1.35). Catalysed by 3-isopropylmalate/(R)-2-methylmalate dehydratase large subunit: leuC; 3-isopropylmalate/(R)-2-methylmalate dehydratase small subunit: leuD.
Step 4: D-erythro-3-Methylmalate => 2-Oxobutanoate. 2-Oxobutanoate + CO2 + NADH + H+ <=> D-erythro-3-Methylmalate + NAD+ (R00994, EC 1.1.1.85). Catalysed by 3-isopropylmalate dehydrogenase: leuB.

## Further reactions
- L-Aspartate => 4-Phospho-L-aspartate. ATP + L-Aspartate <=> ADP + 4-Phospho-L-aspartate (R00480, EC 2.7.2.4). Catalysed by aspartate kinase: lysC (ECIAI1_4249).
- 4-Phospho-L-aspartate => L-Aspartate 4-semialdehyde. L-Aspartate 4-semialdehyde + Orthophosphate + NADP+ <=> 4-Phospho-L-aspartate + NADPH + H+ (R02291, EC 1.2.1.11). Catalysed by aspartate-semialdehyde dehydrogenase: asd (ECIAI1_3579).
- 2-Oxoglutarate <=> L-Glutamate. L-Alanine + 2-Oxoglutarate <=> Pyruvate + L-Glutamate (R00258, EC 2.6.1.2). Catalysed by alanine-synthesizing transaminase: yfbQ (ECIAI1_2364).
- Links 2-Oxoglutarate + L-Phenylalanine and L-Glutamate + Phenylpyruvate. L-Phenylalanine + 2-Oxoglutarate <=> Phenylpyruvate + L-Glutamate (R00694, EC 2.6.1.1). Catalysed by aspartate aminotransferase: aspC (ECIAI1_0969).
- Links 2-Oxoglutarate + L-Tyrosine and L-Glutamate + 3-(4-Hydroxyphenyl)pyruvate. L-Tyrosine + 2-Oxoglutarate <=> 3-(4-Hydroxyphenyl)pyruvate + L-Glutamate (R00734, EC 2.6.1.1). Catalysed by aspartate aminotransferase: aspC.
- 2-Oxoglutarate => Succinyl-CoA. 2-Oxoglutarate + CoA + NAD+ <=> Succinyl-CoA + CO2 + NADH + H+ (R08549, EC 1.2.1.105). Catalysed by 2-oxoglutarate dehydrogenase E1 component: sucA (ECIAI1_0699); dihydrolipoyl dehydrogenase: lpd; 2-oxoglutarate dehydrogenase E2 component (dihydrolipoamide succinyltransferase): sucB (ECIAI1_0700).
- 2-Oxoadipate => Glutaryl-CoA. 2-Oxoadipate + CoA + NAD+ <=> Glutaryl-CoA + CO2 + NADH + H+ (R01933, EC 1.2.1.-). Catalysed by dihydrolipoyl dehydrogenase: lpd; 2-oxoglutarate dehydrogenase E2 component (dihydrolipoamide succinyltransferase): sucB.
- 3-Methyl-2-oxobutanoic acid => 2-Methylpropanoyl-CoA. 3-Methyl-2-oxobutanoic acid + CoA + NAD+ <=> 2-Methylpropanoyl-CoA + CO2 + NADH + H+ (R01210, EC 1.2.1.25). Catalysed by dihydrolipoyl dehydrogenase: lpd.
- 2-Oxobutanoate <=> (S)-2-Aminobutanoate. (S)-2-Aminobutanoate + 2-Oxoglutarate <=> 2-Oxobutanoate + L-Glutamate (R10991, EC 2.6.1.42). Catalysed by branched-chain amino acid aminotransferase: ilvE.
- (S)-3-Methyl-2-oxopentanoic acid => (S)-2-Methylbutanoyl-CoA. (S)-3-Methyl-2-oxopentanoic acid + CoA + NAD+ <=> (S)-2-Methylbutanoyl-CoA + CO2 + NADH + H+ (R03171, EC 1.2.1.25). Catalysed by dihydrolipoyl dehydrogenase: lpd.
- Oxaloacetate <=> L-Aspartate. L-Aspartate + 2-Oxoglutarate <=> Oxaloacetate + L-Glutamate (R00355, EC 2.6.1.1). Catalysed by aspartate aminotransferase: aspC.
- alpha-Isopropylmalate => (2R,3S)-3-Isopropylmalate. (2R,3S)-3-Isopropylmalate <=> alpha-Isopropylmalate (R10170, EC 4.2.1.33). Catalysed by 3-isopropylmalate/(R)-2-methylmalate dehydratase large subunit: leuC; 3-isopropylmalate/(R)-2-methylmalate dehydratase small subunit: leuD.
- (2R,3S)-3-Isopropylmalate => 4-Methyl-2-oxopentanoate. (2R,3S)-3-Isopropylmalate + NAD+ <=> 4-Methyl-2-oxopentanoate + CO2 + NADH + H+ (R10052, EC 1.1.1.85). Catalysed by 3-isopropylmalate dehydrogenase: leuB.
- 4-Methyl-2-oxopentanoate <=> L-Leucine. L-Leucine + 2-Oxoglutarate <=> 4-Methyl-2-oxopentanoate + L-Glutamate (R01090, EC 2.6.1.42). Catalysed by branched-chain amino acid aminotransferase: ilvE.
- 4-Methyl-2-oxopentanoate => 3-Methylbutanoyl-CoA. 4-Methyl-2-oxopentanoate + CoA + NAD+ <=> 3-Methylbutanoyl-CoA + CO2 + NADH + H+ (R01651, EC 1.2.1.25). Catalysed by dihydrolipoyl dehydrogenase: lpd.
- 2-(2'-Methylthio)ethylmalic acid <=> 3-(2'-Methylthio)ethylmalic acid (R08620, EC 4.2.1.170). Catalysed by 3-isopropylmalate/(R)-2-methylmalate dehydratase large subunit: leuC.
- Links 2-Oxo-5-methylthiopentanoic acid and Homomethionine. 2-Oxo-5-methylthiopentanoic acid + L-Amino acid <=> Homomethionine + 2-Oxo acid (R08622, EC 2.6.1.-). Catalysed by branched-chain amino acid aminotransferase: ilvE.
- 2-(3'-Methylthio)propylmalic acid <=> 3-(3'-Methylthio)propylmalic acid (R08624, EC 4.2.1.170). Catalysed by 3-isopropylmalate/(R)-2-methylmalate dehydratase large subunit: leuC.
- Links 2-Oxo-6-methylthiohexanoic acid and Dihomomethionine. 2-Oxo-6-methylthiohexanoic acid + L-Amino acid <=> Dihomomethionine + 2-Oxo acid (R08626, EC 2.6.1.-). Catalysed by branched-chain amino acid aminotransferase: ilvE.
- 2-(4'-Methylthio)butylmalic acid <=> 3-(4'-Methylthio)butylmalic acid (R08628, EC 4.2.1.170). Catalysed by 3-isopropylmalate/(R)-2-methylmalate dehydratase large subunit: leuC.
- 2-(5'-Methylthio)pentylmalic acid <=> 3-(5'-Methylthio)pentylmalic acid (R08634, EC 4.2.1.170). Catalysed by 3-isopropylmalate/(R)-2-methylmalate dehydratase large subunit: leuC.
- 2-(6'-Methylthio)hexylmalic acid <=> 3-(6'-Methylthio)hexylmalic acid (R08641, EC 4.2.1.170). Catalysed by 3-isopropylmalate/(R)-2-methylmalate dehydratase large subunit: leuC.
- 2-(7'-Methylthio)heptylmalic acid <=> 3-(7'-Methylthio)heptylmalic acid (R08645, EC 4.2.1.170). Catalysed by 3-isopropylmalate/(R)-2-methylmalate dehydratase large subunit: leuC.

This pathway is 2-Oxocarboxylic acid metabolism - Escherichia coli O8 IAI1 (commensal).
KEGG pathway ecr01210
Class: Pathway map

## Modules complete in this genome
- Valine/isoleucine biosynthesis, pyruvate => valine / 2-oxobutanoate => isoleucine (M00019)
- Ornithine biosynthesis, glutamate => ornithine (M00028)
- Citrate cycle, first carbon oxidation, oxaloacetate => 2-oxoglutarate (M00010)
- Citrate cycle, second carbon oxidation, 2-oxoglutarate => oxaloacetate (M00011)
- Leucine biosynthesis, 2-oxoisovalerate => 2-oxoisocaproate (M00432)
- Pyruvate oxidation, pyruvate => acetyl-CoA (M00307)
